Methane metabolism in Mycobacterium avium subsp avium ATCC 25291
Subsystem of AGORA2 Mycobacterium avium subsp avium ATCC 25291, a genome-scale metabolic model of Mycobacterium avium subsp avium ATCC 25291, version 2.01. It holds 3 reactions and 2 genes.
Reactions are grouped by the subsystem they have in other AGORA2 strains.

1. formaldehyde dehydrogenase (FALDH2), EC 1.1.1, 1.1.1.284
   hydroxymethylglutathione + Nicotinamide adenine dinucleotide ⇌ S-formylglutathionate(1-) + proton + Nicotinamide adenine dinucleotide - reduced  (cytoplasm)
   Genes: g.2261.peg.2705

2. S-(hydroxymethyl)glutathione:NADP+ oxidoreductase (SHMGTyOX), EC 1.1.1.284
   S-(hydroxymethyl)glutathione(1-) + Nicotinamide adenine dinucleotide phosphate ⇌ S-formylglutathionate(1-) + proton + Nicotinamide adenine dinucleotide phosphate - reduced  (cytoplasm)
   Genes: g.2261.peg.2705

3. 5,10-Methylenetetrahydromethanopterin:coenzyme-F420 oxidoreductase (MCOX2), EC 1.5.98.2
   Reduced coenzyme F420 + 5,10-Methylenetetrahydromethanopterin ⇌ Coenzyme F420 + 5-Methyl-5,6,7,8-tetrahydromethanopterin  (cytoplasm)
   Genes: g.2261.peg.4170

Genes: g.2261.peg.2705, g.2261.peg.4170